Pathway: O-Antigen nucleotide sugar biosynthesis - Helicobacter pylori UM066
KEGG pathway hpyu00541
Organism: Helicobacter pylori UM066 (Prokaryotes > Bacteria > Campylobacterota > Helicobacter)
Genes are placed on KEGG's reference pathway by orthology. The organism may not use every step.
Class: Metabolism > Glycan biosynthesis and metabolism

## CMP-Pse5Ac7Ac biosynthesis, UDP-GlcNAc => CMP-Pse5Ac7Ac (module M01007, complete in this genome)
1. UDP-N-acetyl-alpha-D-glucosamine => UDP-2-acetamido-2,6-dideoxy-beta-L-arabino-hexos-4-ulose. UDP-N-acetyl-alpha-D-glucosamine <=> UDP-2-acetamido-2,6-dideoxy-beta-L-arabino-hexos-4-ulose + H2O (R09697, EC 4.2.1.115). Catalysed by UDP-N-acetylglucosamine 4,6-dehydratase: K751_04920.
2. UDP-2-acetamido-2,6-dideoxy-beta-L-arabino-hexos-4-ulose => UDP-4-amino-4,6-dideoxy-N-acetyl-beta-L-altrosamine. UDP-4-amino-4,6-dideoxy-N-acetyl-beta-L-altrosamine + 2-Oxoglutarate <=> UDP-2-acetamido-2,6-dideoxy-beta-L-arabino-hexos-4-ulose + L-Glutamate (R09825, EC 2.6.1.92). Catalysed by UDP-4-amino-4,6-dideoxy-L-N-acetyl-beta-L-altrosamine transaminase: K751_02210.
3. UDP-4-amino-4,6-dideoxy-N-acetyl-beta-L-altrosamine => UDP-2,4-bis(acetamido)-2,4,6-trideoxy-beta-L-altropyranose. UDP-4-amino-4,6-dideoxy-N-acetyl-beta-L-altrosamine + Acetyl-CoA <=> UDP-2,4-bis(acetamido)-2,4,6-trideoxy-beta-L-altropyranose + CoA (R09842, EC 2.3.1.202). Catalysed by UDP-4-amino-4,6-dideoxy-N-acetyl-beta-L-altrosamine N-acetyltransferase: K751_05810.
4. UDP-2,4-bis(acetamido)-2,4,6-trideoxy-beta-L-altropyranose => 2,4-Bis(acetamido)-2,4,6-trideoxy-beta-L-altropyranose. UDP-2,4-bis(acetamido)-2,4,6-trideoxy-beta-L-altropyranose + H2O <=> 2,4-Bis(acetamido)-2,4,6-trideoxy-beta-L-altropyranose + UDP (R09834, EC 3.6.1.57). Catalysed by UDP-2,4-diacetamido-2,4,6-trideoxy-beta-L-altropyranose hydrolase: K751_05815.
5. 2,4-Bis(acetamido)-2,4,6-trideoxy-beta-L-altropyranose => Pseudaminic acid. 2,4-Bis(acetamido)-2,4,6-trideoxy-beta-L-altropyranose + Phosphoenolpyruvate + H2O <=> Pseudaminic acid + Orthophosphate (R09841, EC 2.5.1.97). Catalysed by pseudaminic acid synthase: K751_06745.
6. Pseudaminic acid => CMP-pseudaminic acid. Pseudaminic acid + CTP <=> CMP-pseudaminic acid + Diphosphate (R09843, EC 2.7.7.81). Catalysed by pseudaminic acid cytidylyltransferase: K751_05820.

## GDP-L-Fuc biosynthesis, GDP-Man => GDP-L-Fuc (module M01016, complete in this genome)
1. GDP-mannose => GDP-4-dehydro-6-deoxy-D-mannose. GDP-mannose <=> GDP-4-dehydro-6-deoxy-D-mannose + H2O (R00888, EC 4.2.1.47). Catalysed by GDPmannose 4,6-dehydratase: K751_00890.
2. GDP-4-dehydro-6-deoxy-D-mannose => GDP-L-fucose. GDP-L-fucose + NADP+ <=> GDP-4-dehydro-6-deoxy-D-mannose + NADPH + H+ (R05692, EC 1.1.1.271). Catalysed by GDP-L-fucose synthase: K751_00895.

## Further reactions
  UDP-N-acetyl-2-amino-2-deoxy-D-glucuronate => UDP-2-acetamido-2-deoxy-alpha-D-ribo-hex-3-uluronate. UDP-N-acetyl-2-amino-2-deoxy-D-glucuronate + NAD+ <=> UDP-2-acetamido-2-deoxy-alpha-D-ribo-hex-3-uluronate + NADH + H+ (R10140, EC 1.1.1.335). Catalysed by UDP-N-acetyl-2-amino-2-deoxyglucuronate dehydrogenase: K751_03995.
  D-Mannose 1-phosphate <=> GDP-mannose. GTP + D-Mannose 1-phosphate <=> Diphosphate + GDP-mannose (R00885, EC 2.7.7.13). Catalysed by mannose-1-phosphate guanylyltransferase: K751_00885.
  D-Glucose 1-phosphate <=> UDP-glucose. UTP + D-Glucose 1-phosphate <=> Diphosphate + UDP-glucose (R00289, EC 2.7.7.9). Catalysed by UTP--glucose-1-phosphate uridylyltransferase: K751_04150.
  N-Acetyl-alpha-D-glucosamine 1-phosphate => UDP-N-acetyl-alpha-D-glucosamine. UTP + N-Acetyl-alpha-D-glucosamine 1-phosphate <=> Diphosphate + UDP-N-acetyl-alpha-D-glucosamine (R00416, EC 2.7.7.23). Catalysed by bifunctional UDP-N-acetylglucosamine pyrophosphorylase / glucosamine-1-phosphate N-acetyltransferase: glmU (K751_03965).

## Other genes on the map
  K751_02185: UDP-galactose-4-epimerase [K01784; EC 5.1.3.2]

## Modules complete in this genome
  CMP-KDO biosynthesis, ribulose-5P => CMP-KDO (M00063)
  ADP-LDmanHep biosynthesis, sedoheptulose-7P => ADP-LDmanHep (M00064)
  GDP-L-Fuc biosynthesis, GDP-Man => GDP-L-Fuc (M01016)
  CMP-Pse5Ac7Ac biosynthesis, UDP-GlcNAc => CMP-Pse5Ac7Ac (M01007)
